Cardiolipin Biosynthesis CL(16:1(9Z)/16:1(9Z)/22:6(4Z,7Z,10Z,13Z,16Z,19Z)/22:6(4Z,7Z,10Z,13Z,16Z,19Z)) (SMP0093072, PW094093)

Organism: Rattus norvegicus
Category: Metabolic

Summary
Cardiolipin (CL) is an important component of the inner mitochondrial membrane where it constitutes about 20% of the total lipid composition. It is essential for the optimal function of numerous enzymes that are involved in mitochondrial energy metabolism (Wikipedia). Cardiolipin biosynthesis occurs mainly in the mitochondria, but there also exists an alternative synthesis route for CDP-diacylglycerol that takes place in the endoplasmic reticulum. This second route may supplement this pathway. All membrane-localized enzymes are coloured dark green in the image. First, dihydroxyacetone phosphate (or glycerone phosphate) from glycolysis is used by the cytosolic enzyme glycerol-3-phosphate dehydrogenase [NAD(+)] to synthesize sn-glycerol 3-phosphate. Second, the mitochondrial outer membrane enzyme glycerol-3-phosphate acyltransferase esterifies an acyl-group to the sn-1 position of sn-glycerol 3-phosphate to form 1-acyl-sn-glycerol 3-phosphate (lysophosphatidic acid or LPA). Third, the enzyme 1-acyl-sn-glycerol-3-phosphate acyltransferase converts LPA into phosphatidic acid (PA or 1,2-diacyl-sn-glycerol 3-phosphate) by esterifying an acyl-group to the sn-2 position of the glycerol backbone. PA is then transferred to the inner mitochondrial membrane to continue cardiolipin synthesis. Fourth, magnesium-dependent phosphatidate cytidylyltransferase catalyzes the conversion of PA into CDP-diacylglycerol. Fifth, CDP-diacylglycerol--glycerol-3-phosphate 3-phosphatidyltransferase synthesizes phosphatidylglycerophosphate (PGP). Sixth, phosphatidylglycerophosphatase and protein-tyrosine phosphatase dephosphorylates PGP to form phosphatidylglycerol (PG). Last, cardiolipin synthase catalyzes the synthesis of cardiolipin by transferring a phosphatidyl group from a second CDP-diacylglycerol to PG. It requires a divalent metal cation cofactor.

Steps
1. NADH + Dihydroxyacetone phosphate + Hydrogen Ion => NAD + Glycerol 3-phosphate; enzyme: Glycerol-3-phosphate dehydrogenase [NAD(+)], cytoplasmic (Gpd1l)
2. Palmitoleyl-CoA + Glycerol 3-phosphate => Coenzyme A + LPA(16:1(9Z)/0:0); enzyme: Glycerol-3-phosphate acyltransferase 2, mitochondrial (Gpat2)
3. LPA(16:1(9Z)/0:0) + Palmitoleyl-CoA => Coenzyme A + PA(16:1(9Z)/16:1(9Z)); enzyme: 1-acylglycerol-3-phosphate O-acyltransferase 1
4. Transport: PA(16:1(9Z)/16:1(9Z)) [Mitochondrial Outer Membrane] => PA(16:1(9Z)/16:1(9Z)) [Mitochondrial Inner Membrane]
5. Cytidine triphosphate + PA(16:1(9Z)/16:1(9Z)) => CDP-DG(16:1(9Z)/16:1(9Z)) + Pyrophosphate; enzyme: Phosphatidate cytidylyltransferase (Cds2); EC 2.7.7.41
6. CDP-DG(16:1(9Z)/16:1(9Z)) + Glycerol 3-phosphate => Cytidine monophosphate + PGP(16:1(9Z)/16:1(9Z)); enzyme: CDP-diacylglycerol--glycerol-3-phosphate 3-phosphatidyltransferase (Pgs1); EC 2.7.8.5
7. PGP(16:1(9Z)/16:1(9Z)) + Water => PG(16:1(9Z)/16:1(9Z)) + Phosphate; enzyme: Phosphatidylglycerophosphatase and protein-tyrosine phosphatase 1 (Ptpmt1)
8. PG(16:1(9Z)/16:1(9Z)) + CDP-DG(22:6(4Z,7Z,10Z,13Z,16Z,19Z)/22:6(4Z,7Z,10Z,13Z,16Z,19Z)) => Cytidine monophosphate + CL(16:1(9Z)/16:1(9Z)/22:6(4Z,7Z,10Z,13Z,16Z,19Z)/22:6(4Z,7Z,10Z,13Z,16Z,19Z)); enzyme: Cardiolipin synthase (CMP-forming) (Crls1)

Linked pathways
Glycolysis via Dihydroxyacetone phosphate

Proteins
Phosphatidate cytidylyltransferase (Cds2, G3V8W2); Phosphatidylglycerophosphatase and protein-tyrosine phosphatase 1 (Ptpmt1, G3V7B6); CDP-diacylglycerol--glycerol-3-phosphate 3-phosphatidyltransferase (Pgs1, D4A5W8); Cardiolipin synthase (CMP-forming) (Crls1, Q5U2V5); Glycerol-3-phosphate dehydrogenase [NAD(+)] (Gpd1l, D3ZAP9); Glycerol-3-phosphate acyltransferase 2, mitochondrial (Gpat2, D3ZI76); 1-acylglycerol-3-phosphate O-acyltransferase 1

Metabolites
CDP-DG(16:1(9Z)/16:1(9Z)); CDP-DG(22:6(4Z,7Z,10Z,13Z,16Z,19Z)/22:6(4Z,7Z,10Z,13Z,16Z,19Z)); CL(16:1(9Z)/16:1(9Z)/22:6(4Z,7Z,10Z,13Z,16Z,19Z)/22:6(4Z,7Z,10Z,13Z,16Z,19Z)); Coenzyme A; Cytidine monophosphate; Cytidine triphosphate; Dihydroxyacetone phosphate; Glycerol 3-phosphate; Hydrogen Ion; LPA(16:1(9Z)/0:0); NAD; NADH; PA(16:1(9Z)/16:1(9Z)); PG(16:1(9Z)/16:1(9Z)); PGP(16:1(9Z)/16:1(9Z)); Palmitoleyl-CoA; Phosphate; Pyrophosphate; Water